Gut microbiome atlas model msp_0186: Galactose metabolism
Organism: [Clostridium] sp. CAG:299 (metagenomic species pangenome msp_0186)
13 reactions.
The model file names no subsystems; reactions are grouped by the subsystem or pathway that their identifiers have in BiGG, VMH, KEGG or MetaCyc, so a group may be only a fragment of its pathway.

- UDP-glucose <-> UDP-galactose in the cytosol. UDPglucose 4-epimerase (EC 5.1.3.2), no gene assigned.
- UDP-galactose <-> UDP-D-galacto-1,4-furanose in the cytosol. UDP-D-galactopyranose furanomutase (EC 5.4.99.9), no gene assigned.
- UDP-glucose + D-Galactose 1-phosphate <-> UDP-galactose + Glucose-1-phosphate in the cytosol. UDPglucose:alpha-D-galactose-1-phosphate uridylyltransferase (EC 2.7.7.12), no gene assigned.
- H2O + Sucrose -> D-Glucose + D-Fructose in the cytosol. alpha-D-Glucoside glucohydrolase (EC 3.2.1.20, 3.2.1.26, 3.2.1.48), no gene assigned.
- ATP + Galactose -> ADP + D-Galactose 1-phosphate in the cytosol. ATP:D-galactose 1-phosphotransferase (EC 2.7.1.6), no gene assigned.
- D-Galactonate -> H2O + 2-Dehydro-3-deoxy-D-galactonate in the cytosol. D-Galactonate hydro-lyase (EC 4.2.1.6), no gene assigned.
- ATP + D-Tagatose 6-phosphate -> ADP + D-Tagatose 1,6-biphosphate in the cytosol. ATP:D-tagatose-6-phosphate 1-phosphotransferase (EC 2.7.1.11, 2.7.1.144, 2.7.1.145, 2.7.1.56), no gene assigned.
- D-Tagatose 1,6-biphosphate <-> Glycerone-phosphate + Glyceraldehyde3-phosphate in the cytosol. D-Tagatose 1,6-bisphosphate triosephosphate lyase (EC 4.1.2.40), no gene assigned.
- ITP + D-Tagatose 6-phosphate <-> IDP + D-Tagatose 1,6-biphosphate in the cytosol. ITP:D-Tagatose 6-phosphate 1-phosphotransferase (EC 2.7.1.11), no gene assigned.
- CTP + D-Tagatose 6-phosphate -> CDP + D-Tagatose 1,6-biphosphate in the cytosol. CTP:D-Tagatose 6-phosphate 1-phosphotransferase (EC 2.7.1.11), no gene assigned.
- UTP + D-Tagatose 6-phosphate -> UDP + D-Tagatose 1,6-biphosphate in the cytosol. UTP:D-Tagatose 6-phosphate 1-phosphotransferase (EC 2.7.1.11), no gene assigned.
- H+ + Dulcose + Protein N-pros-phosphohistidine -> Galactitol 1-phosphate + Protein histidine in the cytosol. Protein-N(pai)-phosphohistidine:sugar N(pai)-phosphotransferase (EC 2.7.1.69), no gene assigned.
- H+ + N-Acetyl-D-chondrosamine + Protein N-pros-phosphohistidine -> N-Acetyl-D-galactosamine 6-phosphate + Protein histidine in the cytosol. Protein-N(pai)-phosphohistidine:N-Acetyl-D-galactosamine (EC 2.7.1.69), no gene assigned.